Streptomycin biosynthesis in Mycolicibacterium gilvum Spyr1
Subsystem of KBase model GCF_000184435.1, a genome-scale metabolic model of Mycolicibacterium gilvum Spyr1. It holds 6 reactions and 10 genes.
The model file names no subsystems; reactions are grouped by the subsystem or pathway that their identifiers have in BiGG, VMH, KEGG or MetaCyc, so a group may be only a fragment of its pathway.

- Glucose-1-phosphate + TTP <=> PPi + dTDPglucose in the cytosol. dTTP:alpha-D-glucose-1-phosphate thymidylyltransferase (EC 2.7.7.24), encoded by MSPYR1_RS12905 and MSPYR1_RS20160 and MSPYR1_RS02380.
- dTDPglucose => H2O + dTDP-4-oxo-6-deoxy-D-glucose in the cytosol. dTDPglucose 4,6-hydro-lyase (EC 4.2.1.46), encoded by MSPYR1_RS21745 and MSPYR1_RS12910 and MSPYR1_RS20165.
- dTDP-4-oxo-6-deoxy-D-glucose <=> dTDP-4-oxo-L-rhamnose in the cytosol. dTDP-4-dehydro-6-deoxy-D-glucose 3,5-epimerase (EC 5.1.3.13), encoded by MSPYR1_RS12915.
- NADP + dTDP-rhamnose <=> NADPH + H+ + dTDP-4-oxo-L-rhamnose in the cytosol. dTDP-6-deoxy-L-mannose:NADP+ 4-oxidoreductase (EC 1.1.1.133), encoded by MSPYR1_RS12915 and MSPYR1_RS20065.
- H2O + Inositol 3-phosphate => Phosphate + L-Inositol in the cytosol. 1D-myo-Inositol 3-phosphate phosphohydrolase (EC 3.1.3.25), encoded by MSPYR1_RS16145.
- NAD + L-Inositol <=> NADH + H+ + 2-Inosose in the cytosol. myo-Inositol:NAD+ 2-oxidoreductase (EC 1.1.1.18), encoded by MSPYR1_RS10000.